Pathway: Aminoacyl-tRNA biosynthesis - Mycoplasma mycoides subsp. mycoides SC Gladysdale
KEGG pathway mmym00970
Organism: Mycoplasma mycoides subsp. mycoides SC Gladysdale (Prokaryotes > Bacteria > Mycoplasmatota > Mycoplasma)
The steps and any description are KEGG's general ones. This genome's genes are matched to them by orthology.
Class: Genetic Information Processing > Translation

## Reactions
- L-Tyrosine => L-Tyrosyl-tRNA(Tyr). ATP + L-Tyrosine + tRNA(Tyr) <=> AMP + Diphosphate + L-Tyrosyl-tRNA(Tyr) (R02918, EC 6.1.1.1). Catalysed by tyrosyl-tRNA synthetase: tyrS (MMS_A0750).
- L-Alanine => L-Alanyl-tRNA. ATP + L-Alanine + tRNA(Ala) <=> AMP + Diphosphate + L-Alanyl-tRNA (R03038, EC 6.1.1.7). Catalysed by alanyl-tRNA synthetase: alaS (MMS_A0205).
- L-Arginine => L-Arginyl-tRNA(Arg). ATP + L-Arginine + tRNA(Arg) <=> AMP + Diphosphate + L-Arginyl-tRNA(Arg) (R03646, EC 6.1.1.19). Catalysed by arginyl-tRNA synthetase: argS (MMS_A0659).
- L-Asparagine => L-Asparaginyl-tRNA(Asn). ATP + L-Asparagine + tRNA(Asn) <=> AMP + Diphosphate + L-Asparaginyl-tRNA(Asn) (R03648, EC 6.1.1.22). Catalysed by asparaginyl-tRNA synthetase: asnS (MMS_A0084).
- L-Asparaginyl-tRNA(Asn) => L-Aspartyl-tRNA(Asn). L-Asparaginyl-tRNA(Asn) + L-Glutamate + Orthophosphate + ADP <=> L-Aspartyl-tRNA(Asn) + L-Glutamine + ATP + H2O (R04212, EC 6.3.5.6). Catalysed by aspartyl-tRNA(Asn)/glutamyl-tRNA(Gln) amidotransferase subunit A: gatA (MMS_A0836); aspartyl-tRNA(Asn)/glutamyl-tRNA(Gln) amidotransferase subunit B: gatB (MMS_A0835); aspartyl-tRNA(Asn)/glutamyl-tRNA(Gln) amidotransferase subunit C: gatC (MMS_A0837).
- L-Cysteine => L-Cysteinyl-tRNA(Cys). ATP + L-Cysteine + tRNA(Cys) <=> AMP + Diphosphate + L-Cysteinyl-tRNA(Cys) (R03650, EC 6.1.1.16). Catalysed by cysteinyl-tRNA synthetase: cysS (MMS_A1051).
- L-Glutamate => L-Glutamyl-tRNA(Gln). ATP + L-Glutamate + tRNA(Gln) <=> AMP + Diphosphate + L-Glutamyl-tRNA(Gln) (R03651, EC 6.1.1.24). Catalysed by nondiscriminating glutamyl-tRNA synthetase: gltX (MMS_A0152).
- Glutaminyl-tRNA => L-Glutamyl-tRNA(Gln). Glutaminyl-tRNA + L-Glutamate + Orthophosphate + ADP <=> L-Glutamyl-tRNA(Gln) + L-Glutamine + ATP + H2O (R03905, EC 6.3.5.7). Catalysed by aspartyl-tRNA(Asn)/glutamyl-tRNA(Gln) amidotransferase subunit A: gatA; aspartyl-tRNA(Asn)/glutamyl-tRNA(Gln) amidotransferase subunit B: gatB; aspartyl-tRNA(Asn)/glutamyl-tRNA(Gln) amidotransferase subunit C: gatC.
- Glycine => Glycyl-tRNA(Gly). ATP + Glycine + tRNA(Gly) <=> AMP + Diphosphate + Glycyl-tRNA(Gly) (R03654, EC 6.1.1.14). Catalysed by glycyl-tRNA synthetase: glyS (MMS_A0514).
- L-Histidine => L-Histidyl-tRNA(His). ATP + L-Histidine + tRNA(His) <=> AMP + Diphosphate + L-Histidyl-tRNA(His) (R03655, EC 6.1.1.21). Catalysed by histidyl-tRNA synthetase: hisS (MMS_A0369).
- L-Isoleucine => L-Isoleucyl-tRNA(Ile). ATP + L-Isoleucine + tRNA(Ile) <=> AMP + Diphosphate + L-Isoleucyl-tRNA(Ile) (R03656, EC 6.1.1.5). Catalysed by isoleucyl-tRNA synthetase: ileS (MMS_A0643).
- L-Leucine => L-Leucyl-tRNA. ATP + L-Leucine + tRNA(Leu) <=> AMP + Diphosphate + L-Leucyl-tRNA (R03657, EC 6.1.1.4). Catalysed by leucyl-tRNA synthetase: leuS (MMS_A0778).
- L-Lysine => L-Lysyl-tRNA. ATP + L-Lysine + tRNA(Lys) <=> AMP + Diphosphate + L-Lysyl-tRNA (R03658, EC 6.1.1.6). Catalysed by lysyl-tRNA synthetase, class II: lysS (MMS_A0070).
- L-Methionine => L-Methionyl-tRNA. ATP + L-Methionine + tRNA(Met) <=> AMP + Diphosphate + L-Methionyl-tRNA (R03659, EC 6.1.1.10). Catalysed by methionyl-tRNA synthetase: metG (MMS_A0012).
- L-Methionyl-tRNA + 10-Formyltetrahydrofolate <=> Tetrahydrofolate + N-Formylmethionyl-tRNA (R03940, EC 2.1.2.9). Catalysed by methionyl-tRNA formyltransferase: fmt (MMS_A0500).
- L-Phenylalanine => L-Phenylalanyl-tRNA(Phe). ATP + L-Phenylalanine + tRNA(Phe) <=> AMP + Diphosphate + L-Phenylalanyl-tRNA(Phe) (R03660, EC 6.1.1.20). Catalysed by phenylalanyl-tRNA synthetase alpha chain: pheS (MMS_A0653); phenylalanyl-tRNA synthetase beta chain: pheT (MMS_A0652).
- L-Proline => L-Prolyl-tRNA(Pro). ATP + L-Proline + tRNA(Pro) <=> AMP + Diphosphate + L-Prolyl-tRNA(Pro) (R03661, EC 6.1.1.15). Catalysed by prolyl-tRNA synthetase: proS (MMS_A0362).
- L-Serine => L-Seryl-tRNA(Ser). ATP + L-Serine + tRNA(Ser) <=> AMP + Diphosphate + L-Seryl-tRNA(Ser) (R03662, EC 6.1.1.11). Catalysed by seryl-tRNA synthetase: serS (MMS_A0067).
- L-Threonine => L-Threonyl-tRNA(Thr). ATP + L-Threonine + tRNA(Thr) <=> AMP + Diphosphate + L-Threonyl-tRNA(Thr) (R03663, EC 6.1.1.3). Catalysed by threonyl-tRNA synthetase: thrS (MMS_A0295).
- L-Tryptophan => L-Tryptophanyl-tRNA(Trp). ATP + L-Tryptophan + tRNA(Trp) <=> AMP + Diphosphate + L-Tryptophanyl-tRNA(Trp) (R03664, EC 6.1.1.2). Catalysed by tryptophanyl-tRNA synthetase: trpS (MMS_A0394).
- L-Valine => L-Valyl-tRNA(Val). ATP + L-Valine + tRNA(Val) <=> AMP + Diphosphate + L-Valyl-tRNA(Val) (R03665, EC 6.1.1.9). Catalysed by valyl-tRNA synthetase: valS (MMS_A0333).
- L-Aspartate => L-Aspartyl-tRNA(Asp). tRNA(Asp) + L-Aspartate + ATP <=> L-Aspartyl-tRNA(Asp) + Diphosphate + AMP (R05577, EC 6.1.1.12). Catalysed by aspartyl-tRNA synthetase: aspS (MMS_A0368).
- L-Glutamate => L-Glutamyl-tRNA(Glu). tRNA(Glu) + L-Glutamate + ATP <=> L-Glutamyl-tRNA(Glu) + Diphosphate + AMP (R05578, EC 6.1.1.24). Catalysed by nondiscriminating glutamyl-tRNA synthetase: gltX.
- L-Serine => L-Seryl-tRNA(Sec). ATP + L-Serine + tRNA(Sec) <=> AMP + Diphosphate + L-Seryl-tRNA(Sec) (R08218, EC 6.1.1.11). Catalysed by seryl-tRNA synthetase: serS.

## Other genes on the map
- MMS_A0896: tRNA-Ala [K14218]
- MMS_A0487: tRNA-Arg [K14219]
- MMS_A0894: tRNA-Arg [K14219]
- MMS_A0828: tRNA-Asn [K14220]
- MMS_A0901: tRNA-Asp [K14221]
- MMS_A1038: tRNA-Cys [K14222]
- MMS_A0632: tRNA-Gln [K14223]
- MMS_A0827: tRNA-Glu [K14224]
- MMS_A0383: tRNA-Gly [K14225]
- MMS_A0762: tRNA-His [K14226]
- MMS_A0779: tRNA-Ile [K14227]
- MMS_A0078: tRNA-Leu [K14228]
- MMS_A0630: tRNA-Leu [K14228]
- MMS_A0532: tRNA-Leu [K14228]
- MMS_A0631: tRNA-Lys [K14229]
- MMS_A0079: tRNA-Lys [K14229]
- MMS_A0111: tRNA-Lys [K14229]
- MMS_A0897: tRNA-Met [K14230]
- MMS_A0898: tRNA-Met [K14230]
- MMS_A0900: tRNA-Met [K14230]
- MMS_A0902: tRNA-Phe [K14231]
- MMS_A0895: tRNA-Pro [K14232]
- MMS_A0899: tRNA-Ser [K14233]
- MMS_A0360: tRNA-Ser [K14233]
- MMS_A0634: tRNA-Thr [K14234]
- MMS_A0825: tRNA-Thr [K14234]
- MMS_A0755: tRNA-Trp [K14235]
- MMS_A0633: tRNA-Tyr [K14236]
- MMS_A0826: tRNA-Val [K14237]
- MMS_A0756: tRNA-Sec [K14238]

## Compounds on the reference map, across all species
L-Glutamate; Glycine; L-Alanine; L-Lysine; L-Aspartate; L-Arginine; L-Glutamine; L-Serine; L-Methionine; L-Tryptophan; L-Phenylalanine; L-Tyrosine; L-Cysteine; Tetrahydrofolate; L-Leucine; L-Histidine; L-Proline; L-Asparagine; L-Valine; L-Threonine; 10-Formyltetrahydrofolate; L-Isoleucine; L-Alanyl-tRNA; O-Phospho-L-serine; L-Lysyl-tRNA; L-Leucyl-tRNA; L-Arginyl-tRNA(Arg); Glutaminyl-tRNA; Glycyl-tRNA(Gly); L-Methionyl-tRNA; L-Seryl-tRNA(Ser); L-Valyl-tRNA(Val); L-Prolyl-tRNA(Pro); L-Tyrosyl-tRNA(Tyr); L-Aspartyl-tRNA(Asp); L-Glutamyl-tRNA(Glu); L-Histidyl-tRNA(His); L-Threonyl-tRNA(Thr); L-Cysteinyl-tRNA(Cys); L-Isoleucyl-tRNA(Ile); N-Formylmethionyl-tRNA; L-Asparaginyl-tRNA(Asn); L-Phenylalanyl-tRNA(Phe); L-Tryptophanyl-tRNA(Trp); L-Glutamyl-tRNA(Gln); L-Aspartyl-tRNA(Asn); L-Seryl-tRNA(Sec); L-Selenocysteinyl-tRNA(Sec); L-Pyrrolysine; O-Phosphoseryl-tRNA(Sec); O-Phosphoseryl-tRNA(Cys); L-Pyrrolysyl-tRNA(Pyl)

## Related pathways
- Alanine, aspartate and glutamate metabolism; Glycine, serine and threonine metabolism; Cysteine and methionine metabolism
